One subsystem of 160491.19 (emmamglass/PATHGENN), a genome-scale metabolic model of Streptococcus pyogenes str. Manfredo: 15 reactions and 22 genes.
The model file names no subsystems; reactions are grouped by the subsystem or pathway that their identifiers have in BiGG, VMH, KEGG or MetaCyc, so a group may be only a fragment of its pathway.
Identifiers like salx:SALLE_v1c03860 are KEGG genes, often of other species, which seem to stand in for this genome's matching genes.

1. Phosphoglucomutase, EC 5.4.2.2, 5.4.2.7
   Ribose 1-phosphate <-> alpha-D-Ribose 5-phosphate  (cytosol)
   Genes: salx:SALLE_v1c03860 or spf:SpyM51112 or spf:SpyM50860 or spf:SpyM50618

2. Transketolase, EC 2.2.1.1
   D-Xylulose5-phosphate + alpha-D-Ribose 5-phosphate <-> Glyceraldehyde3-phosphate + Sedoheptulose7-phosphate  (cytosol)
   Genes: apv:Apar_0129 or spf:SpyM50415

3. Transaldolase, EC 2.2.1.2
   Sedoheptulose7-phosphate + Glyceraldehyde3-phosphate <-> D-fructose-6-phosphate + D-Erythrose4-phosphate  (cytosol)
   Genes: spy:SPy_1678 or soz:Spy49_1696c or spf:SpyM51634

4. D-Fructose 6-phosphate:D-glyceraldehyde-3-phosphate glycolaldehyde transferase, EC 2.2.1.1
   D-Xylulose5-phosphate + D-Erythrose4-phosphate <-> Glyceraldehyde3-phosphate + 6-O-phosphonato-beta-D-fructofuranose  (cytosol)
   Genes: apv:Apar_0129 or spf:SpyM50415

5. 2-Dehydro-3-Deoxy-D-Gluconate-6-Phosphate D-Glyceraldehyde-3-Phosphate-Lyase, EC 4.1.2.-, 4.1.2.14
   2-Keto-3-deoxy-6-phosphogluconate <-> Pyruvate + Glyceraldehyde3-phosphate  (cytosol)
   Genes: spy:SPy_0639

6. 2-Deoxy-D-Ribose-5-Phosphate Acetaldehyde-Lyase (D-Glyceraldehyde-3-Phosphate-Forming), EC 4.1.2.4
   deoxyribose-5-phosphate <-> Acetaldehyde + Glyceraldehyde3-phosphate  (cytosol)
   Genes: spm:spyM18_1931

7. ATP:(R)-glycerate 2-phosphotransferase, EC 2.7.1.-, 2.7.1.165, 2.7.1.31
   Glycerate + ATP <-> 2-Phospho-D-glycerate + ADP + H+  (cytosol)
   Genes: spf:SpyM51596 or caer:CSV91_07250

8. 2-Deoxy-D-ribose 1-phosphate 1,5-phosphomutase, EC 5.4.2.7
   deoxyribose-1-phosphate <-> deoxyribose-5-phosphate  (cytosol)
   Genes: spf:SpyM51112

9. Deoxyribokinase, EC 2.7.1.15
   ADP + H+ + deoxyribose-5-phosphate <-> Thyminose + ATP  (cytosol)
   Genes: phau:PH4a_17015 or mbj:KQ51_01759

10. Ribokinase, EC 2.7.1.15
   D-Ribose + ATP <-> ADP + H+ + ribose-5-phosphate  (cytosol)
   Genes: phau:PH4a_17015 or mbj:KQ51_01759

11. 5-phosphoribose isomerase, EC 5.3.1.6
   ribose-5-phosphate <-> D-Ribulose5-phosphate  (cytosol)
   Genes: spi:MGAS10750_Spy0787 or sacz:AOT14_00350

12. Phosphogluconate Dehydrogenase (Decarboxylating), EC 1.1.1.351, 1.1.1.44
   6-Phospho-D-gluconate + NADP <-> NADPH + CO2 + D-Ribulose5-phosphate  (cytosol)
   Genes: snu:SPNA45_01674

13. Erythrose-4-Phosphate Epimerase, EC 5.1.3.1
   D-Ribulose5-phosphate <-> D-Xylulose5-phosphate  (cytosol)
   Genes: spy:SPy_0264

14. 5-phosphoribose pyrophosphorylase, EC 2.7.6.1
   ATP + ribose-5-phosphate <-> AMP + H+ + PRPP  (cytosol)
   Genes: spj:MGAS2096_Spy0920 or spy:SPy_0020

15. ATP:2-dehydro-3-deoxy-D-gluconate 6-phosphotransferase, EC 2.7.1.45
   ATP + 2-keto-3-deoxygluconate <-> 2-Dehydro-3-deoxy-D-galactonate 6-phosphate + ADP + H+  (cytosol)
   Genes: spf:SpyM51337

Genes: salx:SALLE_v1c03860, spf:SpyM51112, spf:SpyM50860, spf:SpyM50618, spi:MGAS10750_Spy0787, sacz:AOT14_00350, spy:SPy_1678, soz:Spy49_1696c, spf:SpyM51634, spf:SpyM51596, caer:CSV91_07250, spj:MGAS2096_Spy0920, spy:SPy_0020, apv:Apar_0129, spf:SpyM50415, phau:PH4a_17015, mbj:KQ51_01759, snu:SPNA45_01674, spy:SPy_0639, spy:SPy_0264, spm:spyM18_1931, spf:SpyM51337

Subsystem: Pentose phosphate pathway